Glycerophospholipid metabolism in Salmonella enterica subsp enterica serovar Agona str 31 H 09 (part 1 of 2)
Subsystem of AGORA2 Salmonella enterica subsp enterica serovar Agona str 31 H 09, a genome-scale metabolic model of Salmonella enterica subsp enterica serovar Agona str 31 H 09, version 2.01. It holds 206 reactions and 68 genes.

1. 2-Acyl-1-(1-alkenyl)-sn-glycero-3-phosphate hydrolase (AAGPH)
   2-Acyl-1-(1-Alkenyl)-Sn-Glycero-3-Phosphate + H2O <=> 1-Alkenyl-2-acylglycerol + 2 H+ + phosphate  (cytosol)
   Genes: WP_000830109.1

2. CDPcholine:1-alkenyl-2-acylglycerol cholinephosphotransferase (AAGCPT)
   1-Alkenyl-2-acylglycerol + CDPcholine <=> Choline plasmalogen + CMP + H+  (cytosol)
   Genes: WP_000040012.1

3. 1-Alkyl-2-acylglycerol: choline phosphotransferase (AAGPT)
   1-alkyl 2-acylglycerol + CDPcholine <=> 1-alkyl 2-acylglycerol 3-phosphocholine + CMP + H2O + H+  (cytosol)
   Genes: WP_000052221.1

4. Acetyl-CoA:1-alkyl-sn-glycero-3-phosphate 2-O-acetyltransferase (AGPAT)
   1-alkyl-sn-glycerol 3-phosphate(1-) + Acetyl-CoA + H+ <=> 2-Acetyl-1-alkyl-sn-glycero-3-phosphate + CoA  (cytosol)
   Genes: SA31_RS20035 or WP_001263885.1

5. 14-methyl-hexa-decanoyl-ACP[acyl-carrier-protein] transferase (AIHPDCOATA), EC 2.3.1.180
   14-methyl-hexa-decanoyl-ACP + CoA <=> acyl carrier protein + fa12coa,Anteiso-C17:0 CoA Anteisoheptadecanoyl-CoA  (cytosol)
   Genes: SA31_RS20570

6. 2-methylbutanoyl-CoA[acyl-carrier-protein] transferase (2MBCOATA), EC 2.3.1.180
   2-methylbutanoyl-CoA(4-) + acyl carrier protein <=> 2-methylbutanoyl-ACP,2-methylbutyryl-ACP + CoA  (cytosol)
   Genes: SA31_RS20570

7. 12-methyl-tetra-decanoyl-ACP[acyl-carrier-protein] transferase (AIPDCOATA), EC 2.3.1.180
   12-methyl-tetra-decanoyl-ACP + CoA <=> acyl carrier protein + fa4coa,Anteiso-C15:0 CoA Anteisopentadecanoyl-CoA  (cytosol)
   Genes: SA31_RS20570

8. 2-methylpropionyl-CoA[acyl-carrier-protein] transferase (IBCOATA), EC 2.3.1.180
   acyl carrier protein + isobutyryl-CoA(4-) <=> 2-methylpropionyl-ACP,isobutyryl-ACP + CoA  (cytosol)
   Genes: SA31_RS20570

9. 14-methyl-pentadecanoyl-ACP[acyl-carrier-protein] transferase (IHDCOATA), EC 2.3.1.180
   14-methyl-pentadecanoyl-ACP + CoA <=> acyl carrier protein + fa6coa,Iso-C16:0 CoA Isohexadecanoyl-CoA  (cytosol)
   Genes: SA31_RS20570

10. 15-methyl-hexa-decanoyl-ACP[acyl-carrier-protein] transferase (IHPDCOATA), EC 2.3.1.180
   15-methyl-hexa-decanoyl-ACP + CoA <=> acyl carrier protein + fa11coa, Iso-C17:0 CoA Isoheptadecanoyl-CoA  (cytosol)
   Genes: SA31_RS20570

11. 13-methyl-tetra-decanoyl-ACP[acyl-carrier-protein] transferase (IPDCOATA), EC 2.3.1.180
   13-methyl-tetra-decanoyl-ACP + CoA <=> acyl carrier protein + fa3coa,Iso-C15:0 CoA Isopentadecanoyl-CoA  (cytosol)
   Genes: SA31_RS20570

12. 12-methyl-tridecanoyl-ACP[acyl-carrier-protein] transferase (ITDCOATA), EC 2.3.1.180
   12-methyl-tridecanoyl-ACP + CoA <=> acyl carrier protein + fa1coa,Iso-C14:0 CoA Isotetradecanoyl-CoA  (cytosol)
   Genes: SA31_RS20570

13. 3-methylbutanoyl-CoA[acyl-carrier-protein] transferase (IVCOATA), EC 2.3.1.180
   acyl carrier protein + Isovaleryl-CoA <=> 3-methylbutanoyl-ACP,isovaleryl-ACP + CoA  (cytosol)
   Genes: SA31_RS20570

14. hexadecanoyl-ACP[acyl-carrier-protein] transferase (PMTCOATA), EC 2.3.1.180
   CoA + Palmitoyl-ACP (n-C16:0ACP) <=> acyl carrier protein + Palmitoyl-CoA (n-C16:0CoA)  (cytosol)
   Genes: SA31_RS20570

15. stearyl-ACP[acyl-carrier-protein] transferase (STCOATA), EC 2.3.1.180
   CoA + Octadecanoyl-ACP (n-C18:0ACP) <=> acyl carrier protein + Stearoyl-CoA (n-C18:0CoA)  (cytosol)
   Genes: SA31_RS20570

16. tetradecanoyl-ACP[acyl-carrier-protein] transferase (TDCOATA), EC 2.3.1.180
   CoA + Myristoyl-ACP (n-C14:0ACP) <=> acyl carrier protein + Tetradecanoyl-CoA (n-C14:0CoA)  (cytosol)
   Genes: SA31_RS20570

17. myristoyl-1-acylglycerol-3-phosphate O-acyltransferase (ACOAAGPAT140), EC 2.3.1.51
   1-tetradecanoyl-sn-glycerol 3-phosphate + Tetradecanoyl-CoA (n-C14:0CoA) => CoA + 1,2-ditetradecanoyl-sn-glycerol 3-phosphate  (cytosol)
   Genes: SA31_RS09610 or WP_000965730.1

18. CDP-diacylglycerol synthetase (n-C14:0) (DASYN140), EC 2.7.7.41
   CTP + H+ + 1,2-ditetradecanoyl-sn-glycerol 3-phosphate => CDP-1,2-ditetradecanoylglycerol + Diphosphate  (cytosol)
   Genes: SA31_RS26300 or WP_000922422.1

19. CDP-Diacylglycerol pyrophostatase (n-C14:0) (CDAPPA140), EC 3.6.1.26
   CDP-1,2-ditetradecanoylglycerol + H2O => CMP + 2 H+ + 1,2-ditetradecanoyl-sn-glycerol 3-phosphate  (cytosol)
   Genes: SA31_RS23325 or WP_000750756.1

20. Phosphatidylglycerol synthase (n-C14:0) (PGSA140), EC 2.7.8.5
   CDP-1,2-ditetradecanoylglycerol + Glycerol 3-phosphate => CMP + H+ + Phosphatidylglycerophosphate (ditetradecanoyl, n-C14:0)  (cytosol)
   Genes: SA31_RS16750 or WP_001160192.1

21. phosphatidylglycerol phosphate phosphatase (n-C14:0) (PGPP140), EC 3.1.3.27
   H2O + Phosphatidylglycerophosphate (ditetradecanoyl, n-C14:0) => Phosphatidylglycerol (ditetradecanoyl, n-C14:0) + phosphate  (cytosol)
   Genes: (WP_000154063.1 or SA31_RS10910) or (WP_000948651.1 or SA31_RS17820)

22. myristoyl-cardiolipin synthase (CLPNS140), EC 2.7.8.-
   2 Phosphatidylglycerol (ditetradecanoyl, n-C14:0) <=> cardiolipin (tetratetradecanoyl, n-C14:0) + Glycerol  (cytosol)
   Genes: SA31_RS17675 or SA31_RS16355

23. palmitoyl-cardiolipin synthase (CLPNS160), EC 2.7.8.-
   2 Phosphatidylglycerol (dihexadecanoyl, n-C16:0) <=> cardiolipin (tetrahexadecanoyl, n-C16:0) + Glycerol  (cytosol)
   Genes: SA31_RS17675 or SA31_RS16355

24. stearoyl-cardiolipin synthase (CLPNS180), EC 2.7.8.-
   2 Phosphatidylglycerol (dioctadecanoyl, n-C18:0) <=> cardiolipin (tetraoctadecanoyl, n-C18:0) + Glycerol  (cytosol)
   Genes: SA31_RS16355 or SA31_RS17675

25. anteisopentadecanoyl-cardiolipin synthase (CLPNSAI15), EC 2.7.8.-
   2 Phosphatidylglycerol (12-methyl-tetradecanoyl, anteiso-C15) <=> cardiolipin (12-methyl-tetradecanoyl, anteiso-C15) + Glycerol  (cytosol)
   Genes: SA31_RS17675 or SA31_RS16355

26. anteisoheptadecanoyl-cardiolipin synthase (CLPNSAI17), EC 2.7.8.-
   2 Phosphatidylglycerol (14-methyl-hexadecanoyl, anteiso-C17) <=> cardiolipin (14-methyl-hexadecanoyl, anteiso-C17) + Glycerol  (cytosol)
   Genes: SA31_RS17675 or SA31_RS16355

27. isotetradecanoyl-cardiolipin synthase (CLPNSI14), EC 2.7.8.-
   2 Phosphatidylglycerol (12-methyltridecanoyl, iso-C14) <=> cardiolipin (12-methyl-tridecanoyl, iso-C14) + Glycerol  (cytosol)
   Genes: SA31_RS17675 or SA31_RS16355

28. isopentadecanoyl-cardiolipin synthase (CLPNSI15), EC 2.7.8.-
   2 Phosphatidylglycerol (13-methyltetradecanoyl, iso-C15) <=> cardiolipin (13-methyl-tetradecanoyl, iso-C15) + Glycerol  (cytosol)
   Genes: SA31_RS17675 or SA31_RS16355

29. isohexadecanoyl-cardiolipin synthase (CLPNSI16), EC 2.7.8.-
   2 Phosphatidylglycerol (14-methylpentadecanoyl, iso-C16) <=> cardiolipin (14-methyl-pentadecanoyl, iso-C16) + Glycerol  (cytosol)
   Genes: SA31_RS16355 or SA31_RS17675

30. isoheptadecanoyl-cardiolipin synthase (CLPNSI17), EC 2.7.8.-
   2 Phosphatidylglycerol (15-methyl-hexadecanoyl, iso-C17) <=> cardiolipin (15-methyl-hexadecanoyl, iso-C17) + Glycerol  (cytosol)
   Genes: SA31_RS17675 or SA31_RS16355

31. Glycerol dehydrogenase (GLYCDx), EC 1.1.1.6
   Glycerol + NAD+ => glycerone + H+ + NADH  (cytosol)
   Genes: (SA31_RS10070 or SA31_RS14710 or SA31_RS23550 or WP_000258843.1 or WP_006713390.1) or (SA31_RS23550 or SA31_RS14710 or SA31_RS10070 or WP_006713390.1 or WP_000258843.1)

32. Glycerol Kinase (GLYK), EC 2.7.1.30
   ATP + Glycerol => ADP + Glycerol 3-phosphate + H+  (cytosol)
   Genes: WP_000136808.1 or SA31_RS23665

33. glycerol-3-phosphate acyltransferase (C12:0) (G3PAT120), EC 2.3.1.15
   Dodecanoyl-ACP (n-C12:0ACP) + Glycerol 3-phosphate => 1-acyl-sn-glycerol 3-phosphate(2-) + acyl carrier protein  (cytosol)
   Genes: (WP_001272784.1 or SA31_RS23200) or (SA31_RS24680 and SA31_RS20580)

34. 1-tetradecanoyl-sn-glycerol 3-phosphate O-acyltransferase (n-C12:0) (AGPAT120), EC 2.3.1.51
   1-acyl-sn-glycerol 3-phosphate(2-) + Dodecanoyl-ACP (n-C12:0ACP) => acyl carrier protein + 1,2-didodecanoyl-sn-glycerol 3-phosphate  (cytosol)
   Genes: WP_000965730.1 or SA31_RS09610

35. CDP-diacylglycerol synthetase (n-C12:0) (DASYN120), EC 2.7.7.41
   CTP + H+ + 1,2-didodecanoyl-sn-glycerol 3-phosphate => CDP-1,2-didodecanoylglycerol + Diphosphate  (cytosol)
   Genes: WP_000922422.1 or SA31_RS26300

36. CDP-Diacylglycerol pyrophostatase (n-C12:0) (CDAPPA120), EC 3.6.1.26
   CDP-1,2-didodecanoylglycerol + H2O => CMP + 2 H+ + 1,2-didodecanoyl-sn-glycerol 3-phosphate  (cytosol)
   Genes: WP_000750756.1 or SA31_RS23325

37. Phosphatidylglycerol synthase (n-C12:0) (PGSA120), EC 2.7.8.5
   CDP-1,2-didodecanoylglycerol + Glycerol 3-phosphate => CMP + H+ + Phosphatidylglycerophosphate (didodecanoyl, n-C12:0)  (cytosol)
   Genes: SA31_RS16750 or WP_001160192.1

38. phosphatidylglycerol phosphate phosphatase (n-C14:0) (PGPP120), EC 3.1.3.27
   H2O + Phosphatidylglycerophosphate (didodecanoyl, n-C12:0) => Phosphatidylglycerol (didodecanoyl, n-C12:0) + phosphate  (cytosol)
   Genes: (WP_000154063.1 or SA31_RS10910) or (SA31_RS17820 or WP_000948651.1)

39. Phosphatidylserine syntase (n-C12:0) (PSSA120), EC 2.7.8.8
   CDP-1,2-didodecanoylglycerol + L-serine => CMP + H+ + phosphatidylserine (didodecanoyl, n-C12:0)  (cytosol)
   Genes: SA31_RS15955

40. Phosphatidylserine decarboxylase (n-C12:0) (PSD120), EC 4.1.1.65
   H+ + phosphatidylserine (didodecanoyl, n-C12:0) => CO2 + phosphatidylethanolamine (didodecanoyl, n-C12:0)  (cytosol)
   Genes: SA31_RS12650

41. Lysophospholipase L1 (2-acylglycerophosphotidate, n-C12:0) (LPLIPAL1A120), EC 3.1.1.5
   1-acyl-sn-glycerol 3-phosphate(2-) + H2O => laurate + Glycerol 3-phosphate + H+  (cytosol)
   Genes: SA31_RS25475 or WP_000487685.1

42. glycerol-3-phosphate acyltransferase (C14:0) (G3PAT140), EC 2.3.1.15
   Glycerol 3-phosphate + Myristoyl-ACP (n-C14:0ACP) => 1-tetradecanoyl-sn-glycerol 3-phosphate + acyl carrier protein  (cytosol)
   Genes: (SA31_RS23200 or WP_001272784.1) or (SA31_RS20580 and SA31_RS24680)

43. 1-tetradecanoyl-sn-glycerol 3-phosphate O-acyltransferase (n-C14:0) (AGPAT140), EC 2.3.1.51
   1-tetradecanoyl-sn-glycerol 3-phosphate + Myristoyl-ACP (n-C14:0ACP) => acyl carrier protein + 1,2-ditetradecanoyl-sn-glycerol 3-phosphate  (cytosol)
   Genes: WP_000965730.1 or SA31_RS09610

44. Lysophospholipase L1 (2-acylglycerophosphotidate, n-C14:0) (LPLIPAL1A140), EC 3.1.1.5
   1-tetradecanoyl-sn-glycerol 3-phosphate + H2O => Glycerol 3-phosphate + H+ + tetradecanoate (n-C14:0)  (cytosol)
   Genes: WP_000487685.1 or SA31_RS25475

45. glycerol-3-phosphate acyltransferase (C14:1) (G3PAT141), EC 2.3.1.15
   Glycerol 3-phosphate + cis-tetradec-7-enoyl-[acyl-carrier protein] (n-C14:1) => 1-tetradec-7-enoyl-sn-glycerol 3-phosphate + acyl carrier protein  (cytosol)
   Genes: (SA31_RS23200 or WP_001272784.1) or (SA31_RS24680 and SA31_RS20580)

46. 1-tetradec-7-enoyl-sn-glycerol 3-phosphate O-acyltransferase (n-C14:1) (AGPAT141), EC 2.3.1.51
   1-tetradec-7-enoyl-sn-glycerol 3-phosphate + cis-tetradec-7-enoyl-[acyl-carrier protein] (n-C14:1) => acyl carrier protein + 1,2-ditetradec-7-enoyl-sn-glycerol 3-phosphate  (cytosol)
   Genes: SA31_RS09610 or WP_000965730.1

47. CDP-diacylglycerol synthetase (n-C14:1) (DASYN141), EC 2.7.7.41
   CTP + H+ + 1,2-ditetradec-7-enoyl-sn-glycerol 3-phosphate => CDP-1,2-ditetradec-7-enoylglycerol + Diphosphate  (cytosol)
   Genes: SA31_RS26300 or WP_000922422.1

48. CDP-Diacylglycerol pyrophostatase (n-C14:1) (CDAPPA141), EC 3.6.1.26
   CDP-1,2-ditetradec-7-enoylglycerol + H2O => CMP + 2 H+ + 1,2-ditetradec-7-enoyl-sn-glycerol 3-phosphate  (cytosol)
   Genes: SA31_RS23325 or WP_000750756.1

49. Phosphatidylglycerol synthase (n-C14:1) (PGSA141), EC 2.7.8.5
   CDP-1,2-ditetradec-7-enoylglycerol + Glycerol 3-phosphate => CMP + H+ + Phosphatidylglycerophosphate (ditetradec-7-enoyl, n-C14:1)  (cytosol)
   Genes: WP_001160192.1 or SA31_RS16750

50. phosphatidylglycerol phosphate phosphatase (n-C14:1) (PGPP141), EC 3.1.3.27
   H2O + Phosphatidylglycerophosphate (ditetradec-7-enoyl, n-C14:1) => Phosphatidylglycerol (ditetradec-7-enoyl, n-C14:1) + phosphate  (cytosol)
   Genes: (WP_000154063.1 or SA31_RS10910) or (SA31_RS17820 or WP_000948651.1)

51. Phosphatidylserine syntase (n-C14:1) (PSSA141), EC 2.7.8.8
   CDP-1,2-ditetradec-7-enoylglycerol + L-serine => CMP + H+ + phosphatidylserine (ditetradec-7-enoyl, n-C14:1)  (cytosol)
   Genes: SA31_RS15955

52. Phosphatidylserine decarboxylase (n-C14:1) (PSD141), EC 4.1.1.65
   H+ + phosphatidylserine (ditetradec-7-enoyl, n-C14:1) => CO2 + phosphatidylethanolamine (ditetradec-7-enoyl, n-C14:1)  (cytosol)
   Genes: SA31_RS12650

53. Lysophospholipase L1 (2-acylglycerophosphotidate, n-C14:1) (LPLIPAL1A141), EC 3.1.1.5
   1-tetradec-7-enoyl-sn-glycerol 3-phosphate + H2O => Glycerol 3-phosphate + H+ + tetradecenoate (n-C14:1)  (cytosol)
   Genes: WP_000487685.1 or SA31_RS25475

54. glycerol-3-phosphate acyltransferase (C16:0) (G3PAT160), EC 2.3.1.15
   Glycerol 3-phosphate + Palmitoyl-ACP (n-C16:0ACP) => 1-hexadecanoyl-sn-glycerol 3-phosphate + acyl carrier protein  (cytosol)
   Genes: (WP_001272784.1 or SA31_RS23200) or (SA31_RS24680 and SA31_RS20580)

55. palmitoyl-1-acylglycerol-3-phosphate O-acyltransferase (ACOAAGPAT160), EC 2.3.1.51
   1-hexadecanoyl-sn-glycerol 3-phosphate + Palmitoyl-CoA (n-C16:0CoA) => CoA + 1,2-dihexadecanoyl-sn-glycerol 3-phosphate  (cytosol)
   Genes: SA31_RS09610 or WP_000965730.1

56. CDP-diacylglycerol synthetase (n-C16:0) (DASYN160), EC 2.7.7.41
   CTP + H+ + 1,2-dihexadecanoyl-sn-glycerol 3-phosphate => CDP-1,2-dihexadecanoylglycerol + Diphosphate  (cytosol)
   Genes: SA31_RS26300 or WP_000922422.1

57. CDP-Diacylglycerol pyrophostatase (n-C16:0) (CDAPPA160), EC 3.6.1.26
   CDP-1,2-dihexadecanoylglycerol + H2O => CMP + 2 H+ + 1,2-dihexadecanoyl-sn-glycerol 3-phosphate  (cytosol)
   Genes: WP_000750756.1 or SA31_RS23325

58. Phosphatidylglycerol synthase (n-C16:0) (PGSA160), EC 2.7.8.5
   CDP-1,2-dihexadecanoylglycerol + Glycerol 3-phosphate => CMP + H+ + Phosphatidylglycerophosphate (dihexadecanoyl, n-C16:0)  (cytosol)
   Genes: WP_001160192.1 or SA31_RS16750

59. phosphatidylglycerol phosphate phosphatase (n-C16:0) (PGPP160), EC 3.1.3.27
   H2O + Phosphatidylglycerophosphate (dihexadecanoyl, n-C16:0) => Phosphatidylglycerol (dihexadecanoyl, n-C16:0) + phosphate  (cytosol)
   Genes: (WP_000154063.1 or SA31_RS10910) or (WP_000948651.1 or SA31_RS17820)

60. Phosphatidylserine syntase (n-C16:0) (PSSA160), EC 2.7.8.8
   CDP-1,2-dihexadecanoylglycerol + L-serine => CMP + H+ + phosphatidylserine (dihexadecanoyl, n-C16:0)  (cytosol)
   Genes: SA31_RS15955

61. Phosphatidylserine decarboxylase (n-C16:0) (PSD160), EC 4.1.1.65
   H+ + phosphatidylserine (dihexadecanoyl, n-C16:0) => CO2 + phosphatidylethanolamine (dihexadecanoyl, n-C16:0)  (cytosol)
   Genes: SA31_RS12650

62. 1-hexadecanoyl-sn-glycerol 3-phosphate O-acyltransferase (n-C16:0) (AGPAT160), EC 2.3.1.51
   1-hexadecanoyl-sn-glycerol 3-phosphate + Palmitoyl-ACP (n-C16:0ACP) => acyl carrier protein + 1,2-dihexadecanoyl-sn-glycerol 3-phosphate  (cytosol)
   Genes: SA31_RS09610 or WP_000965730.1

63. Lysophospholipase L1 (2-acylglycerophosphotidate, n-C16:0) (LPLIPAL1A160), EC 3.1.1.5
   1-hexadecanoyl-sn-glycerol 3-phosphate + H2O => Glycerol 3-phosphate + H+ + Hexadecanoate (n-C16:0)  (cytosol)
   Genes: WP_000487685.1 or SA31_RS25475

64. glycerol-3-phosphate acyltransferase (C16:1) (G3PAT161), EC 2.3.1.15
   Glycerol 3-phosphate + cis-hexadec-9-enoyl-[acyl-carrier protein] (n-C16:1) => 1-hexadec-9-enoyl-sn-glycerol 3-phosphate + acyl carrier protein  (cytosol)
   Genes: (SA31_RS23200 or WP_001272784.1) or (SA31_RS24680 and SA31_RS20580)

65. 1-hexadec-7-enoyl-sn-glycerol 3-phosphate O-acyltransferase (n-C16:1) (AGPAT161), EC 2.3.1.51
   1-hexadec-9-enoyl-sn-glycerol 3-phosphate + cis-hexadec-9-enoyl-[acyl-carrier protein] (n-C16:1) => acyl carrier protein + 1,2-dihexadec-9-enoyl-sn-glycerol 3-phosphate  (cytosol)
   Genes: WP_000965730.1 or SA31_RS09610

66. CDP-diacylglycerol synthetase (n-C16:1) (DASYN161), EC 2.7.7.41
   CTP + H+ + 1,2-dihexadec-9-enoyl-sn-glycerol 3-phosphate => CDP-1,2-dihexadec-9-enoylglycerol + Diphosphate  (cytosol)
   Genes: WP_000922422.1 or SA31_RS26300

67. CDP-Diacylglycerol pyrophostatase (n-C16:1) (CDAPPA161), EC 3.6.1.26
   CDP-1,2-dihexadec-9-enoylglycerol + H2O => CMP + 2 H+ + 1,2-dihexadec-9-enoyl-sn-glycerol 3-phosphate  (cytosol)
   Genes: SA31_RS23325 or WP_000750756.1

68. Phosphatidylglycerol synthase (n-C16:1) (PGSA161), EC 2.7.8.5
   CDP-1,2-dihexadec-9-enoylglycerol + Glycerol 3-phosphate => CMP + H+ + Phosphatidylglycerophosphate (dihexadec-9-enoyl, n-C16:1)  (cytosol)
   Genes: SA31_RS16750 or WP_001160192.1

69. phosphatidylglycerol phosphate phosphatase (n-C16:1) (PGPP161), EC 3.1.3.27
   H2O + Phosphatidylglycerophosphate (dihexadec-9-enoyl, n-C16:1) => Phosphatidylglycerol (dihexadec-9-enoyl, n-C16:1) + phosphate  (cytosol)
   Genes: (SA31_RS10910 or WP_000154063.1) or (WP_000948651.1 or SA31_RS17820)

70. Phosphatidylserine syntase (n-C16:1) (PSSA161), EC 2.7.8.8
   CDP-1,2-dihexadec-9-enoylglycerol + L-serine => CMP + H+ + phosphatidylserine (dihexadec-9-enoyl, n-C16:1)  (cytosol)
   Genes: SA31_RS15955

71. Phosphatidylserine decarboxylase (n-C16:1) (PSD161), EC 4.1.1.65
   H+ + phosphatidylserine (dihexadec-9-enoyl, n-C16:1) => CO2 + phosphatidylethanolamine (dihexadec-9enoyl, n-C16:1)  (cytosol)
   Genes: SA31_RS12650

72. Lysophospholipase L1 (2-acylglycerophosphotidate, n-C16:1) (LPLIPAL1A161), EC 3.1.1.5
   1-hexadec-9-enoyl-sn-glycerol 3-phosphate + H2O => Glycerol 3-phosphate + H+ + Hexadecenoate (n-C16:1)  (cytosol)
   Genes: WP_000487685.1 or SA31_RS25475

73. glycerol-3-phosphate acyltransferase (C18:0) (G3PAT180), EC 2.3.1.15
   Glycerol 3-phosphate + Octadecanoyl-ACP (n-C18:0ACP) => 1-octadecanoyl-sn-glycerol 3-phosphate + acyl carrier protein  (cytosol)
   Genes: (SA31_RS23200 or WP_001272784.1) or (SA31_RS20580 and SA31_RS24680)

74. stearoyl-1-acylglycerol-3-phosphate O-acyltransferase (ACOAAGPAT180), EC 2.3.1.51
   1-octadecanoyl-sn-glycerol 3-phosphate + Stearoyl-CoA (n-C18:0CoA) => CoA + 1,2-dioctadecanoyl-sn-glycerol 3-phosphate  (cytosol)
   Genes: SA31_RS09610 or WP_000965730.1

75. CDP-diacylglycerol synthetase (n-C18:0) (DASYN180), EC 2.7.7.41
   CTP + H+ + 1,2-dioctadecanoyl-sn-glycerol 3-phosphate => CDP-1,2-dioctadecanoylglycerol + Diphosphate  (cytosol)
   Genes: SA31_RS26300 or WP_000922422.1

76. CDP-Diacylglycerol pyrophostatase (n-C18:0) (CDAPPA180), EC 3.6.1.26
   CDP-1,2-dioctadecanoylglycerol + H2O => CMP + 2 H+ + 1,2-dioctadecanoyl-sn-glycerol 3-phosphate  (cytosol)
   Genes: WP_000750756.1 or SA31_RS23325

77. Phosphatidylglycerol synthase (n-C18:0) (PGSA180), EC 2.7.8.5
   CDP-1,2-dioctadecanoylglycerol + Glycerol 3-phosphate => CMP + H+ + Phosphatidylglycerophosphate (dioctadecanoyl, n-C18:0)  (cytosol)
   Genes: SA31_RS16750 or WP_001160192.1

78. phosphatidylglycerol phosphate phosphatase (n-C18:0) (PGPP180), EC 3.1.3.27
   H2O + Phosphatidylglycerophosphate (dioctadecanoyl, n-C18:0) => Phosphatidylglycerol (dioctadecanoyl, n-C18:0) + phosphate  (cytosol)
   Genes: (SA31_RS10910 or WP_000154063.1) or (SA31_RS17820 or WP_000948651.1)

79. Phosphatidylserine syntase (n-C18:0) (PSSA180), EC 2.7.8.8
   CDP-1,2-dioctadecanoylglycerol + L-serine => CMP + H+ + phosphatidylserine (dioctadecanoyl, n-C18:0)  (cytosol)
   Genes: SA31_RS15955

80. Phosphatidylserine decarboxylase (n-C18:0) (PSD180), EC 4.1.1.65
   H+ + phosphatidylserine (dioctadecanoyl, n-C18:0) => CO2 + phosphatidylethanolamine (dioctadecanoyl, n-C18:0)  (cytosol)
   Genes: SA31_RS12650

81. 1-octadecanoyl-sn-glycerol 3-phosphate O-acyltransferase (n-C18:0) (AGPAT180), EC 2.3.1.51
   1-octadecanoyl-sn-glycerol 3-phosphate + Octadecanoyl-ACP (n-C18:0ACP) => acyl carrier protein + 1,2-dioctadecanoyl-sn-glycerol 3-phosphate  (cytosol)
   Genes: SA31_RS09610 or WP_000965730.1

82. Lysophospholipase L1 (2-acylglycerophosphotidate, n-C18:0) (LPLIPAL1A180), EC 3.1.1.5
   1-octadecanoyl-sn-glycerol 3-phosphate + H2O => Glycerol 3-phosphate + H+ + octadecanoate (n-C18:0)  (cytosol)
   Genes: SA31_RS25475 or WP_000487685.1

83. glycerol-3-phosphate acyltransferase (C18:1) (G3PAT181), EC 2.3.1.15
   Glycerol 3-phosphate + cis-octadec-11-enoyl-[acyl-carrier protein] (n-C18:1) => 1-octadec-11-enoyl-sn-glycerol 3-phosphate + acyl carrier protein  (cytosol)
   Genes: (WP_001272784.1 or SA31_RS23200) or (SA31_RS24680 and SA31_RS20580)

84. 1-octadec-7-enoyl-sn-glycerol 3-phosphate O-acyltransferase (n-C18:1) (AGPAT181), EC 2.3.1.51
   1-octadec-11-enoyl-sn-glycerol 3-phosphate + cis-octadec-11-enoyl-[acyl-carrier protein] (n-C18:1) => acyl carrier protein + 1,2-dioctadec-11-enoyl-sn-glycerol 3-phosphate  (cytosol)
   Genes: SA31_RS09610 or WP_000965730.1

85. CDP-diacylglycerol synthetase (n-C18:1) (DASYN181), EC 2.7.7.41
   CTP + H+ + 1,2-dioctadec-11-enoyl-sn-glycerol 3-phosphate => CDP-1,2-dioctadec-11-enoylglycerol + Diphosphate  (cytosol)
   Genes: SA31_RS26300 or WP_000922422.1

86. CDP-Diacylglycerol pyrophostatase (n-C18:1) (CDAPPA181), EC 3.6.1.26
   CDP-1,2-dioctadec-11-enoylglycerol + H2O => CMP + 2 H+ + 1,2-dioctadec-11-enoyl-sn-glycerol 3-phosphate  (cytosol)
   Genes: SA31_RS23325 or WP_000750756.1

87. Phosphatidylglycerol synthase (n-C18:1) (PGSA181), EC 2.7.8.5
   CDP-1,2-dioctadec-11-enoylglycerol + Glycerol 3-phosphate => CMP + H+ + Phosphatidylglycerophosphate (dioctadec-11-enoyl, n-C18:1)  (cytosol)
   Genes: WP_001160192.1 or SA31_RS16750

88. phosphatidylglycerol phosphate phosphatase (n-C18:1) (PGPP181), EC 3.1.3.27
   H2O + Phosphatidylglycerophosphate (dioctadec-11-enoyl, n-C18:1) => Phosphatidylglycerol (dioctadec-11-enoyl, n-C18:1) + phosphate  (cytosol)
   Genes: (WP_000154063.1 or SA31_RS10910) or (WP_000948651.1 or SA31_RS17820)

89. Phosphatidylserine syntase (n-C18:1) (PSSA181), EC 2.7.8.8
   CDP-1,2-dioctadec-11-enoylglycerol + L-serine => CMP + H+ + phosphatidylserine (dioctadec-11-enoyl, n-C18:1)  (cytosol)
   Genes: SA31_RS15955

90. Phosphatidylserine decarboxylase (n-C18:1) (PSD181), EC 4.1.1.65
   H+ + phosphatidylserine (dioctadec-11-enoyl, n-C18:1) => CO2 + phosphatidylethanolamine (dioctadec-11-enoyl, n-C18:1)  (cytosol)
   Genes: SA31_RS12650

91. Lysophospholipase L1 (2-acylglycerophosphotidate, n-C18:1) (LPLIPAL1A181), EC 3.1.1.5
   1-octadec-11-enoyl-sn-glycerol 3-phosphate + H2O => Glycerol 3-phosphate + H+ + octadecenoate (n-C18:1)  (cytosol)
   Genes: SA31_RS25475 or WP_000487685.1

92. anteisopentadecanoyl-glycerol-3-phosphate O-acyltransferase (G3PATAI15), EC 2.3.1.15
   fa4coa,Anteiso-C15:0 CoA Anteisopentadecanoyl-CoA + Glycerol 3-phosphate + H+ => 1-anteisopentadecanoyl-sn-glycerol 3-phosphate (12-methyl-tetradecanoyl, anteiso-C15) + CoA  (cytosol)
   Genes: (SA31_RS23200 or WP_001272784.1) or (SA31_RS24680 and SA31_RS20580)

93. anteisopentadecanoyl-1-acylglycerol-3-phosphate O-acyltransferase (ACOAAGPATAI15), EC 2.3.1.51
   1-anteisopentadecanoyl-sn-glycerol 3-phosphate (12-methyl-tetradecanoyl, anteiso-C15) + fa4coa,Anteiso-C15:0 CoA Anteisopentadecanoyl-CoA => CoA + H+ + 1,2-dianteisopentadecanoyl-sn-glycerol 3-phosphate (12-methyl-tetradecanoyl, anteiso-C15)  (cytosol)
   Genes: SA31_RS09610 or WP_000965730.1

94. anteisopentadecanoyl-phosphatidate cytidylyltransferase (DASYNAI15), EC 2.7.7.41
   CTP + H+ + 1,2-dianteisopentadecanoyl-sn-glycerol 3-phosphate (12-methyl-tetradecanoyl, anteiso-C15) => CDP-1,2-dianteisopentadecanoylglycerol (12-methyl-tetradecanoyl, anteiso-C15) + Diphosphate  (cytosol)
   Genes: SA31_RS26300 or WP_000922422.1

95. anteisopentadecanoyl-CDPdiacylglycerolsn-glycerol-3-phosphate 3-phosphatidyltransferase (PGSAAI15), EC 2.7.8.5
   CDP-1,2-dianteisopentadecanoylglycerol (12-methyl-tetradecanoyl, anteiso-C15) + Glycerol 3-phosphate => CMP + H+ + Phosphatidylglycerophosphate (12-methyl-tetradecanoyl, anteiso-C15)  (cytosol)
   Genes: WP_001160192.1 or SA31_RS16750

96. anteisopentadecanoyl-Phosphatidylglycerophosphate phosphohydrolase (PGPPAI15), EC 3.1.3.27
   H2O + Phosphatidylglycerophosphate (12-methyl-tetradecanoyl, anteiso-C15) => Phosphatidylglycerol (12-methyl-tetradecanoyl, anteiso-C15) + phosphate  (cytosol)
   Genes: (SA31_RS10910 or WP_000154063.1) or (WP_000948651.1 or SA31_RS17820)

97. anteisopentadecanoyl-CDPdiacylglycerol-serine O-phosphatidyltransferase (PSSAAI15), EC 2.7.8.8
   CDP-1,2-dianteisopentadecanoylglycerol (12-methyl-tetradecanoyl, anteiso-C15) + L-serine => CMP + H+ + Phosphatidylserine (12-methyl-tetradecanoyl, anteiso-C15)  (cytosol)
   Genes: SA31_RS15955

98. anteisopentadecanoyl-phosphatidylserine decarboxylase (PSDAI15), EC 4.1.1.65
   H+ + Phosphatidylserine (12-methyl-tetradecanoyl, anteiso-C15) => CO2 + Phosphatidylethanolamine (12-methyl-tetradecanoyl, anteiso-C15)  (cytosol)
   Genes: SA31_RS12650

99. anteisoheptadecanoyl-glycerol-3-phosphate O-acyltransferase (G3PATAI17), EC 2.3.1.15
   fa12coa,Anteiso-C17:0 CoA Anteisoheptadecanoyl-CoA + Glycerol 3-phosphate => 1-anteisoheptadecanoyl-sn-glycerol 3-phosphate (14-methyl-hexadecanoyl, anteiso-C17) + CoA  (cytosol)
   Genes: (WP_001272784.1 or SA31_RS23200) or (SA31_RS24680 and SA31_RS20580)

100. anteisoheptadecanoyl-1-acylglycerol-3-phosphate O-acyltransferase (ACOAAGPATAI17), EC 2.3.1.51
   1-anteisoheptadecanoyl-sn-glycerol 3-phosphate (14-methyl-hexadecanoyl, anteiso-C17) + fa12coa,Anteiso-C17:0 CoA Anteisoheptadecanoyl-CoA => CoA + 1,2-dianteisoheptadecanoyl-sn-glycerol 3-phosphate (14-methyl-hexadecanoyl, anteiso-C17)  (cytosol)
   Genes: SA31_RS09610 or WP_000965730.1

101. anteisoheptadecanoyl-phosphatidate cytidylyltransferase (DASYNAI17), EC 2.7.7.41
   CTP + H+ + 1,2-dianteisoheptadecanoyl-sn-glycerol 3-phosphate (14-methyl-hexadecanoyl, anteiso-C17) => CDP-1,2-dianteisoheptadecanoylglycerol (14-methyl-hexadecanoyl, anteiso-C17) + Diphosphate  (cytosol)
   Genes: WP_000922422.1 or SA31_RS26300

102. anteisoheptadecanoyl-CDPdiacylglycerolsn-glycerol-3-phosphate 3-phosphatidyltransferase (PGSAAI17), EC 2.7.8.5
   CDP-1,2-dianteisoheptadecanoylglycerol (14-methyl-hexadecanoyl, anteiso-C17) + Glycerol 3-phosphate => CMP + H+ + Phosphatidylglycerophosphate (14-methyl-hexadecanoyl, anteiso-C17)  (cytosol)
   Genes: WP_001160192.1 or SA31_RS16750

103. anteisoheptadecanoyl-Phosphatidylglycerophosphate phosphohydrolase (PGPPAI17), EC 3.1.3.27
   H2O + Phosphatidylglycerophosphate (14-methyl-hexadecanoyl, anteiso-C17) => Phosphatidylglycerol (14-methyl-hexadecanoyl, anteiso-C17) + phosphate  (cytosol)
   Genes: (WP_000154063.1 or SA31_RS10910) or (WP_000948651.1 or SA31_RS17820)

104. anteisoheptadecanoyl-CDPdiacylglycerol-serine O-phosphatidyltransferase (PSSAAI17), EC 2.7.8.8
   CDP-1,2-dianteisoheptadecanoylglycerol (14-methyl-hexadecanoyl, anteiso-C17) + L-serine => CMP + H+ + Phosphatidylserine (14-methyl-hexadecanoyl, anteiso-C17)  (cytosol)
   Genes: SA31_RS15955